A KEGG organism pathway
Organism: Flavobacteriaceae bacterium 3519-10 (Prokaryotes > Bacteria > Bacteroidota > unclassified Flavobacteriaceae)
Genes are placed on KEGG's reference pathway by orthology. The organism may not use every step.

[Interactions and regulation (reference wiring, genes placed by orthology)]
* FIC_01317 [acrA]/FIC_02403 [acrA] binds FIC_01318 [acrB]/FIC_02404 [acrB].
* The complex of FIC_01317 [acrA]/FIC_02403 [acrA] + FIC_01318 [acrB]/FIC_02404 [acrB] binds FIC_01146 [tolC]/FIC_01316 [tolC]/FIC_02519 [tolC].
* FIC_01912 [lpxA] activates KDO2-lipid A.

[Genes]
* FIC_02236: N-acetylmuramoyl-L-alanine amidase [K01448; EC 3.5.1.28]
* FIC_02240: serine protease, HtrA/DegQ/DegS family [K04771; EC 3.4.21.107]
* FIC_01349: probable peptidyl-prolyl cis-trans isomerase [K03767; EC 5.2.1.8]
* FIC_01317: Probable Co/Zn/Cd efflux system membrane fusion protein [K03585]
* FIC_02403: multidrug resistance protein, AcrA/AcrE family [K03585]
* FIC_01318: acriflavin resistance protein [K18138]
* FIC_02404: AcrB/AcrD/AcrF family membrane transport protein [K18138]
* FIC_01146: Outer membrane protein [K12340]
* FIC_01316: outer membrane efflux protein [K12340]
* FIC_02519: putative outer membrane efflux protein [K12340]
* FIC_01912: Acyl-[acyl-carrier-protein]--UDP-N-acetylglucosamine O-acyltransferase [K00677; EC 2.3.1.129]

Name of this pathway: Cationic antimicrobial peptide (CAMP) resistance - Flavobacteriaceae bacterium 3519-10
KEGG pathway fba01503
Class: Human Diseases > Drug resistance: antimicrobial
